One subsystem of AGORA2 Bacillus cereus BAG6O 1, a genome-scale metabolic model of Bacillus cereus BAG6O 1, version 2.01: 10 reactions and 27 genes.

reaction | equation | compartment | EC | gene rule | PMID
2,3-diaminopropanoate ammonia-lyase | 2,3-diaminopropionate + H2O ⇌ 2 Ammonium + Pyruvate | cytosol | - | WP_000634737.1 | -
B-alanine-pyruvate aminotransferase | beta-alanine + Pyruvate ⇌ L-alanine + 3-oxopropanoate | cytosol | 2.6.1.18 | WP_000648378.1 or WP_002040014.1 | -
N-(D-1-carboxyethyl)-beta-alanine:NAD+ oxidoreductase(beta-alanine-forming) | beta-Alanopine + H2O + NAD+ ⇌ beta-alanine + H+ + NADH + Pyruvate | cytosol | - | WP_000637202.1 or IEK_RS23510 or IEK_RS26980 or IEK_RS16375 | -
N-Acetyl-beta-alanine amidohydrolase | H2O + N-Acetyl-beta-alanine ⇌ Acetate + beta-alanine | cytosol | - | IEK_RS07420 or WP_000856951.1 | -
3-Hydroxyisobutyryl-Coenzyme A Hydrolase | 3-hydroxypropanoyl-CoA(4-) + H2O → 3-hydroxypropionate + CoA + H+ | cytosol | 3.1.2.4 | WP_000138562.1 or IEK_RS15880 | -
Aminobutyraldehyde Dehydrogenase | 4-Aminobutanal + H2O + NAD+ → 4-Aminobutanoate + 2 H+ + NADH | cytosol | 1.2.1.-, 1.2.1.19, 1.2.1.3 | (IEK_RS22105 or IEK_RS10090 or WP_000227308.1 or IEK_RS20610 or WP_000028365.1 or WP_000716471.1 or IEK_RS26320) or (WP_000414844.1 or IEK_RS15485 or IEK_RS08730 or WP_000039420.1) | -
4-Aminobutyraldehyde:nad[c]+ oxidoreductase | 4-Aminobutanal + H2O + NADP+ ⇌ 4-Aminobutanoate + 2 H+ + NADPH | cytosol | 1.2.1.3 | IEK_RS10090 or IEK_RS22105 or IEK_RS26320 or WP_000716471.1 or WP_000028365.1 or IEK_RS20610 or WP_000227308.1 | -
Aspartate 1-Decarboxylase | L-aspartate + H+ → beta-alanine + CO2 | cytosol | 4.1.1.11, 4.1.1.15 | 1053192.3.3938.peg | -
beta-Alanyl-CoA cmmonia-lyase | beta-Alanyl-CoA ⇌ H+ + Ammonium + acryloyl-CoA(4-) | cytosol | - | IEK_RS04560 or WP_000041284.1 or IEK_RS10115 or WP_000813956.1 | -
Beta-Aminopropion Aldehyde:NAD+ Oxidoreductase | beta-Aminopropion aldehyde + H2O + NAD+ → beta-alanine + 2 H+ + NADH | cytosol | - | IEK_RS22105 or IEK_RS10090 or WP_000227308.1 or IEK_RS20610 or WP_000028365.1 or WP_000716471.1 or IEK_RS26320 | -

Genes: WP_000634737.1, WP_000138562.1, IEK_RS15880, IEK_RS22105, IEK_RS10090, WP_000227308.1, IEK_RS20610, WP_000028365.1, WP_000716471.1, IEK_RS26320, WP_000414844.1, IEK_RS15485, IEK_RS08730, WP_000039420.1, WP_000648378.1, WP_002040014.1, 1053192.3.3938.peg, IEK_RS04560, WP_000041284.1, IEK_RS10115, WP_000813956.1, WP_000637202.1, IEK_RS23510, IEK_RS26980, IEK_RS16375, IEK_RS07420, WP_000856951.1

Subsystem: Beta-alanine metabolism